One subsystem of AGORA2 Bacillus cereus HuA2 4, a genome-scale metabolic model of Bacillus cereus HuA2 4, version 2.01: 21 reactions and 21 genes.

1. Carbamoyl-Phosphate Synthase (Glutamine-Hydrolysing), EC 6.3.5.5
   2 ATP + L-glutamine + H2O + Bicarbonate → 2 ADP + Carbamoyl phosphate + L-glutamate + 2 H+ + phosphate  (cytosol)
   Genes: 1053203.3.3730_1.peg or 1053203.3.3731_4.peg

2. aspartate carbamoyltransferase, EC 2.1.3.2
   L-aspartate + Carbamoyl phosphate → N-Carbamoyl-L-aspartate + H+ + phosphate  (cytosol)
   Genes: 1053203.3.3733_5.peg

3. Dihydroorotase, EC 3.5.2.3
   (S)-dihydroorotate + H2O ⇌ N-Carbamoyl-L-aspartate + H+  (cytosol)
   Genes: 1053203.3.3732_6.peg

4. CTP Synthase (Glutamine), EC 6.3.4.2
   ATP + L-glutamine + H2O + UTP → ADP + CTP + L-glutamate + 2 H+ + phosphate  (cytosol)
   Genes: 1053203.3.5191_19.peg

5. Orotidine-5-phosphate pyrophosphate phosphoribosyltransferase, EC 2.4.2.10
   Orotate + 5-Phospho-alpha-D-ribose 1-diphosphate → Orotidine 5-phosphate + Diphosphate  (cytosol)
   Genes: 1053203.3.3726_13.peg

6. Orotidine-5-Phosphate Decarboxylase, EC 4.1.1.23
   H+ + Orotidine 5-phosphate → CO2 + UMP  (cytosol)
   Genes: 1053203.3.3727_14.peg

7. Uridine Kinase (ATP:Uridine), EC 2.7.1.213, 2.7.1.48
   ATP + Uridine → ADP + H+ + UMP  (cytosol)
   Genes: IG7_RS20570 or (WP_002142335.1 or WP_002142289.1 or IG7_RS14100 or IG7_RS14310 or WP_002015274.1)

8. cytidine kinase (dCTP:Cytidine), EC 2.7.1.48
   Cytidine + dCTP → CMP + dCDP + H+  (cytosol)
   Genes: IG7_RS20570

9. cytidine kinase (dUTP:Cytidine), EC 2.7.1.48
   Cytidine + dUTP → CMP + dUDP + H+  (cytosol)
   Genes: IG7_RS20570

10. cytidine kinase (dATP:Cytidine), EC 2.7.1.48
   Cytidine + dATP → CMP + dADP + H+  (cytosol)
   Genes: IG7_RS20570

11. cytidine kinase (dGTP:Cytidine), EC 2.7.1.48
   Cytidine + dGTP → CMP + dGDP + H+  (cytosol)
   Genes: IG7_RS20570

12. cytidine kinase (dTTP:Cytidine), EC 2.7.1.48
   Cytidine + dTTP → CMP + dTDP + H+  (cytosol)
   Genes: IG7_RS20570

13. uridine kinase (GTP:Uridine), EC 2.7.1.48
   GTP + Uridine → GDP + H+ + UMP  (cytosol)
   Genes: IG7_RS20570 or (WP_002015274.1 or IG7_RS14310 or WP_002142289.1 or IG7_RS14100 or WP_002142335.1)

14. uridine kinase (ITP:Uridine), EC 2.7.1.48
   ITP(3-) + Uridine → H+ + IDP(3-) + UMP  (cytosol)
   Genes: IG7_RS20570 or (WP_002015274.1 or IG7_RS14100 or WP_002142289.1 or IG7_RS14310 or WP_002142335.1)

15. uridine kinase (UTP:Uridine), EC 2.7.1.48
   Uridine + UTP → H+ + UDP + UMP  (cytosol)
   Genes: IG7_RS20570

16. uridine kinase (dCTP:Uridine), EC 2.7.1.48
   dCTP + Uridine → dCDP + H+ + UMP  (cytosol)
   Genes: IG7_RS20570

17. uridine kinase (dUTP:Uridine), EC 2.7.1.48
   dUTP + Uridine → dUDP + H+ + UMP  (cytosol)
   Genes: IG7_RS20570

18. uridine kinase (dATP:Uridine), EC 2.7.1.48
   dATP + Uridine → dADP + H+ + UMP  (cytosol)
   Genes: IG7_RS20570

19. uridine kinase (dGTP:Uridine), EC 2.7.1.48
   dGTP + Uridine → dGDP + H+ + UMP  (cytosol)
   Genes: IG7_RS20570

20. uridine kinase (dTTP:Uridine), EC 2.7.1.48
   dTTP + Uridine → dTDP + H+ + UMP  (cytosol)
   Genes: IG7_RS20570

21. yUMP synthetase, EC 4.2.1.70
   alpha-D-Ribose 5-phosphate + uracil ⇌ H2O + Pseudouridine 5-phosphate  (cytosol)
   Genes: ((IG7_RS21330 or IG7_RS01785 or IG7_RS00325) and IG7_RS17710) or (unknown gene and IG7_RS18135 and unknown gene and IG7_RS22130 and unknown gene and (WP_002011753.1 or IG7_RS06630))

Subsystem: Pyrimidine synthesis